Transport in an organism or community that the file does not name (part 1 of 2)
Subsystem of GCF_964249795.1 (pascalaldo/bigg_models_data), a genome-scale metabolic model of an organism or community that the file does not name. It holds 122 reactions and 172 genes.
The model file names no subsystems; reactions are grouped by the subsystem or pathway that their identifiers have in BiGG, VMH, KEGG or MetaCyc, so a group may be only a fragment of its pathway.

1. 2  hydroxymethyl phenol transport inout via proton symport (2HXMPt6)
   2 Hydroxymethyl phenol [extracellular space] + H+ [extracellular space] ⇌ 2 Hydroxymethyl phenol [cytosol] + H+ [cytosol]
   MetaNetX MNXR94804

2. 2 Phosphoglycolate transport inout via proton symport (2PGLYCt6)
   2-Phosphoglycolate [extracellular space] + H+ [extracellular space] ⇌ 2-Phosphoglycolate [cytosol] + H+ [cytosol]
   MetaNetX MNXR94822

3. N-Acetyl-D-glucosamine transport via PEP:Pyr PTS (ACGApts)
   N-Acetyl-D-glucosamine [extracellular space] + Phosphoenolpyruvate [cytosol] → N-Acetyl-D-glucosamine 6-phosphate [cytosol] + Pyruvate [cytosol]
   Genes: CLOINNGCF_964249795_09155 or (CLOINNGCF_964249795_00870 and CLOINNGCF_964249795_18590) or (CLOINNGCF_964249795_00870 and CLOINNGCF_964249795_13910 and CLOINNGCF_964249795_18590)
   MetaNetX MNXR95253

4. Galactose transport via PTS (GALpts)
   D-Galactose [extracellular space] + Phosphoenolpyruvate [cytosol] ⇌ D-Galactose 6-phosphate [cytosol] + Pyruvate [cytosol]
   Genes: CLOINNGCF_964249795_00870 and CLOINNGCF_964249795_18590

5. Lactose transport via PEP:Pyr PTS (LACpts)
   Lactose [extracellular space] + Phosphoenolpyruvate [cytosol] ⇌ Lactose-6-phosphate [cytosol] + Pyruvate [cytosol]
   MetaNetX MNXR101001

6. Dipeptide transport via ABC system ala-gln (ALAGLNtr)
   Ala-Gln [extracellular space] + ATP [cytosol] + H2O [cytosol] → ADP [cytosol] + Ala-Gln [cytosol] + H+ [cytosol] + Phosphate [cytosol]

7. Dipeptide transport via ABC system ala-gly (ALAGLYtr)
   L-alanylglycine [extracellular space] + ATP [cytosol] + H2O [cytosol] → ADP [cytosol] + L-alanylglycine [cytosol] + H+ [cytosol] + Phosphate [cytosol]

8. Dipeptide transport via ABC system ala-his (ALAHIStr)
   Ala-His [extracellular space] + ATP [cytosol] + H2O [cytosol] → ADP [cytosol] + Ala-His [cytosol] + H+ [cytosol] + Phosphate [cytosol]

9. Dipeptide transport via ABC system ala-leu (ALALEUt)
   Ala-Leu [extracellular space] + ATP [cytosol] + H2O [cytosol] → ADP [cytosol] + Ala-Leu [cytosol] + H+ [cytosol] + Phosphate [cytosol]

10. Dipeptide transport via ABC system ala-thr (ALATHRtr)
   Ala-L-Thr-L [extracellular space] + ATP [cytosol] + H2O [cytosol] → ADP [cytosol] + Ala-L-Thr-L [cytosol] + H+ [cytosol] + Phosphate [cytosol]

11. L-alanine transport via ABC system (ALAabc)
   L-Alanine [extracellular space] + ATP [cytosol] + H2O [cytosol] → ADP [cytosol] + L-Alanine [cytosol] + H+ [cytosol] + Phosphate [cytosol]
   Genes: CLOINNGCF_964249795_06420 or CLOINNGCF_964249795_06425 or CLOINNGCF_964249795_20395 or (CLOINNGCF_964249795_18295 and CLOINNGCF_964249795_18300 and CLOINNGCF_964249795_18305 and CLOINNGCF_964249795_18310 and CLOINNGCF_964249795_18315)
   MetaNetX MNXR95703

12. Arbutin transport via PEPPyr PTS (ARBTpts)
   Arbutin [extracellular space] + Phosphoenolpyruvate [cytosol] → Arbutin 6-phosphate [cytosol] + Pyruvate [cytosol]
   Genes: CLOINNGCF_964249795_07410 or (CLOINNGCF_964249795_00870 and CLOINNGCF_964249795_18590) or (CLOINNGCF_964249795_00870 and CLOINNGCF_964249795_14455 and CLOINNGCF_964249795_18590)
   Rhea 34943, 34944; MetaNetX MNXR95932

13. L-arabinose transport via ABC system (ARBabc), EC 3.6.3.17
   L-Arabinose [extracellular space] + ATP [cytosol] + H2O [cytosol] → ADP [cytosol] + L-Arabinose [cytosol] + H+ [cytosol] + Phosphate [cytosol]
   Genes: CLOINNGCF_964249795_08620 and CLOINNGCF_964249795_08625
   MetaNetX MNXR95935

14. L-arabinose transport via proton symport (ARBt2r)
   L-Arabinose [extracellular space] + H+ [extracellular space] → L-Arabinose [cytosol] + H+ [cytosol]
   Genes: CLOINNGCF_964249795_08910
   MetaNetX MNXR95936

15. L-ascorbate transport via PEP:Pyr PTS (ASCBpts)
   L-Ascorbate [extracellular space] + Phosphoenolpyruvate [cytosol] → L-ascorbate-6-phosphate [cytosol] + Pyruvate [cytosol]
   Genes: CLOINNGCF_964249795_00870 and CLOINNGCF_964249795_04455 and CLOINNGCF_964249795_04460 and CLOINNGCF_964249795_18590

16. L-aspartate transport via ABC system (ASPabc), EC 3.6.3.21
   L-Aspartate [extracellular space] + ATP [cytosol] + H2O [cytosol] → ADP [cytosol] + L-Aspartate [cytosol] + H+ [cytosol] + Phosphate [cytosol]
   Genes: CLOINNGCF_964249795_06420 or CLOINNGCF_964249795_06425 or CLOINNGCF_964249795_20395 or (CLOINNGCF_964249795_13100 and CLOINNGCF_964249795_20400)
   Rhea 29039, 29040; MetaNetX MNXR96103

17. Biotin ABC transporter (BTNt)
   ATP [cytosol] + Biotin [extracellular space] + H2O [cytosol] → ADP [cytosol] + Biotin [cytosol] + H+ [cytosol] + Phosphate [cytosol]
   Genes: CLOINNGCF_964249795_06385 and CLOINNGCF_964249795_14475 and CLOINNGCF_964249795_14480 and CLOINNGCF_964249795_14485

18. Calcium efflux  via ABC system (CA2abc1), EC 3.6.3.8
   ATP [cytosol] + Calcium [cytosol] + H2O [cytosol] → ADP [cytosol] + Calcium [extracellular space] + H+ [cytosol] + Phosphate [cytosol]
   Genes: CLOINNGCF_964249795_12540
   Rhea 18105, 18106; MetaNetX MNXR96435

19. Cadmium transport out via ABC system (CD2abc1), EC 3.6.3.3, 3.6.3.46
   ATP [cytosol] + Cadmium [cytosol] + H2O [cytosol] → ADP [cytosol] + Cadmium [extracellular space] + H+ [cytosol] + Phosphate [cytosol]
   Genes: CLOINNGCF_964249795_01335
   Rhea 12132, 12133; MetaNetX MNXR96495

20. Choline sulfate transport in via ABC system (CHOLSabc_1)
   ATP [cytosol] + Choline sulfate [extracellular space] + H2O [cytosol] → ADP [cytosol] + Choline sulfate [cytosol] + H+ [cytosol] + Phosphate [cytosol]
   Genes: CLOINNGCF_964249795_13600 or CLOINNGCF_964249795_16710
   MetaNetX MNXR96706

21. L-cysteine transport via ABC system (CYSabc), EC 3.6.3.21
   ATP [cytosol] + L-Cysteine [extracellular space] + H2O [cytosol] → ADP [cytosol] + L-Cysteine [cytosol] + H+ [cytosol] + Phosphate [cytosol]
   Genes: CLOINNGCF_964249795_06420 or CLOINNGCF_964249795_06425 or CLOINNGCF_964249795_16830 or CLOINNGCF_964249795_20395
   Rhea 29783, 29784; MetaNetX MNXR97025

22. D-alanine transport via proton symport (DALAt2r)
   D-Alanine [extracellular space] + H+ [extracellular space] → D-Alanine [cytosol] + H+ [cytosol]
   Genes: CLOINNGCF_964249795_01315 or CLOINNGCF_964249795_06575
   Rhea 28903, 28904; MetaNetX MNXR97135

23. Dipeptide transport via ABC system  ala asp (DIPEPabc1)
   Ala L asp L [extracellular space] + ATP [cytosol] + H2O [cytosol] → ADP [cytosol] + Ala L asp L [cytosol] + H+ [cytosol] + Phosphate [cytosol]
   Genes: CLOINNGCF_964249795_18215 and CLOINNGCF_964249795_18275 and CLOINNGCF_964249795_18280 and CLOINNGCF_964249795_18285
   Rhea 37263, 37264; MetaNetX MNXR97467

24. Dipeptide transport via ABC system  gly glu (DIPEPabc10)
   ATP [cytosol] + Gly glu L [extracellular space] + H2O [cytosol] → ADP [cytosol] + Gly glu L [cytosol] + H+ [cytosol] + Phosphate [cytosol]
   Genes: CLOINNGCF_964249795_18215 and CLOINNGCF_964249795_18275 and CLOINNGCF_964249795_18280 and CLOINNGCF_964249795_18285
   MetaNetX MNXR97468

25. Dipeptide transport via ABC system  met ala (DIPEPabc12)
   ATP [cytosol] + H2O [cytosol] + Met L ala L C8H16N2O3S [extracellular space] → ADP [cytosol] + H+ [cytosol] + Met L ala L C8H16N2O3S [cytosol] + Phosphate [cytosol]
   Genes: CLOINNGCF_964249795_18215 and CLOINNGCF_964249795_18275 and CLOINNGCF_964249795_18280 and CLOINNGCF_964249795_18285
   MetaNetX MNXR97470

26. Dipeptide transport via ABC system  gly asp (DIPEPabc13)
   ATP [cytosol] + Gly asp L [extracellular space] + H2O [cytosol] → ADP [cytosol] + Gly asp L [cytosol] + H+ [cytosol] + Phosphate [cytosol]
   Genes: CLOINNGCF_964249795_18215 and CLOINNGCF_964249795_18275 and CLOINNGCF_964249795_18280 and CLOINNGCF_964249795_18285
   MetaNetX MNXR142734

27. Dipeptide transport via ABC system  gly pro L (DIPEPabc14)
   ATP [cytosol] + Gly pro L C7H12N2O3 [extracellular space] + H2O [cytosol] → ADP [cytosol] + Gly pro L C7H12N2O3 [cytosol] + H+ [cytosol] + Phosphate [cytosol]
   Genes: CLOINNGCF_964249795_18215 and CLOINNGCF_964249795_18275 and CLOINNGCF_964249795_18280 and CLOINNGCF_964249795_18285
   MetaNetX MNXR97472

28. Dipeptide transport via ABC system  cgly (DIPEPabc15)
   ATP [cytosol] + Cys Gly [extracellular space] + H2O [cytosol] → ADP [cytosol] + Cys Gly [cytosol] + H+ [cytosol] + Phosphate [cytosol]
   Genes: CLOINNGCF_964249795_18215 and CLOINNGCF_964249795_18275 and CLOINNGCF_964249795_18280 and CLOINNGCF_964249795_18285
   MetaNetX MNXR96656

29. Dipeptide transport via ABC system  ala glu (DIPEPabc3)
   Ala L glu L [extracellular space] + ATP [cytosol] + H2O [cytosol] → ADP [cytosol] + Ala L glu L [cytosol] + H+ [cytosol] + Phosphate [cytosol]
   Genes: CLOINNGCF_964249795_18215 and CLOINNGCF_964249795_18275 and CLOINNGCF_964249795_18280 and CLOINNGCF_964249795_18285
   MetaNetX MNXR97474

30. Dipeptide transport via ABC system  gly asn (DIPEPabc8)
   ATP [cytosol] + Gly asn L [extracellular space] + H2O [cytosol] → ADP [cytosol] + Gly asn L [cytosol] + H+ [cytosol] + Phosphate [cytosol]
   Genes: CLOINNGCF_964249795_18215 and CLOINNGCF_964249795_18275 and CLOINNGCF_964249795_18280 and CLOINNGCF_964249795_18285
   MetaNetX MNXR97479

31. D-serine transport via proton symport (DSERt2)
   H+ [extracellular space] + D-Serine [extracellular space] → H+ [cytosol] + D-Serine [cytosol]
   Genes: CLOINNGCF_964249795_01315
   MetaNetX MNXR97798

32. Iron (II) transport via ABC system (FE2abc)
   ATP [cytosol] + Fe2+ [extracellular space] + H2O [cytosol] → ADP [cytosol] + Fe2+ [cytosol] + H+ [cytosol] + Phosphate [cytosol]
   Genes: CLOINNGCF_964249795_03085 or CLOINNGCF_964249795_10520 or CLOINNGCF_964249795_11750 or CLOINNGCF_964249795_13155 or (CLOINNGCF_964249795_11750 and CLOINNGCF_964249795_11755)
   MetaNetX MNXR99504

33. Iron (III) transport via ABC system (FE3abc), EC 3.6.3.30
   ATP [cytosol] + Iron (Fe3+) [extracellular space] + H2O [cytosol] → ADP [cytosol] + Iron (Fe3+) [cytosol] + H+ [cytosol] + Phosphate [cytosol]
   Genes: CLOINNGCF_964249795_05170 or CLOINNGCF_964249795_05175 or CLOINNGCF_964249795_05180 or CLOINNGCF_964249795_14520 or (CLOINNGCF_964249795_05170 and CLOINNGCF_964249795_05175) or (CLOINNGCF_964249795_05170 and CLOINNGCF_964249795_05180) or (CLOINNGCF_964249795_05175 and CLOINNGCF_964249795_05180) or (CLOINNGCF_964249795_05170 and CLOINNGCF_964249795_05175 and CLOINNGCF_964249795_05180)
   Rhea 12332, 12333; MetaNetX MNXR99525

34. Iron  III  dicitrate transport via ABC system (FEDCabc)
   ATP [cytosol] + 2 Citrate [extracellular space] + Iron (Fe3+) [extracellular space] + H2O [cytosol] → ADP [cytosol] + 2 Citrate [cytosol] + Iron (Fe3+) [cytosol] + H+ [cytosol] + Phosphate [cytosol]
   Genes: CLOINNGCF_964249795_05170 or CLOINNGCF_964249795_05180 or (CLOINNGCF_964249795_05170 and CLOINNGCF_964249795_05180)
   MetaNetX MNXR99538

35. D-fructose transport via PEP:Pyr PTS (FRUpts)
   D-Fructose [extracellular space] + Phosphoenolpyruvate [cytosol] → D-Fructose 1-phosphate [cytosol] + Pyruvate [cytosol]
   Genes: CLOINNGCF_964249795_11145 or CLOINNGCF_964249795_16005 or (CLOINNGCF_964249795_00195 and CLOINNGCF_964249795_00200) or (CLOINNGCF_964249795_04485 and CLOINNGCF_964249795_06350) or (CLOINNGCF_964249795_13885 and CLOINNGCF_964249795_13890) or (CLOINNGCF_964249795_14060 and CLOINNGCF_964249795_14065) or (CLOINNGCF_964249795_00870 and CLOINNGCF_964249795_11150 and CLOINNGCF_964249795_18590) or (CLOINNGCF_964249795_00870 and CLOINNGCF_964249795_13135 and CLOINNGCF_964249795_18590) or (CLOINNGCF_964249795_00870 and CLOINNGCF_964249795_13140 and CLOINNGCF_964249795_18590) or (CLOINNGCF_964249795_00870 and CLOINNGCF_964249795_13145 and CLOINNGCF_964249795_18590) or (CLOINNGCF_964249795_00870 and CLOINNGCF_964249795_16005 and CLOINNGCF_964249795_18590) or (CLOINNGCF_964249795_00870 and CLOINNGCF_964249795_18590 and CLOINNGCF_964249795_19135) or (CLOINNGCF_964249795_06780 and CLOINNGCF_964249795_06785 and CLOINNGCF_964249795_11800) or (CLOINNGCF_964249795_07890 and CLOINNGCF_964249795_14675 and CLOINNGCF_964249795_18785 and CLOINNGCF_964249795_21410) or (CLOINNGCF_964249795_07990 and CLOINNGCF_964249795_11610 and CLOINNGCF_964249795_16260 and CLOINNGCF_964249795_16265) or (CLOINNGCF_964249795_13025 and CLOINNGCF_964249795_13030 and CLOINNGCF_964249795_13035 and CLOINNGCF_964249795_13045) or (CLOINNGCF_964249795_00870 and CLOINNGCF_964249795_07995 and CLOINNGCF_964249795_14775 and CLOINNGCF_964249795_14785 and CLOINNGCF_964249795_18590)
   MetaNetX MNXR99661

36. Galactitol transport via PEP:Pyr PTS (GALTpts)
   Galactitol [extracellular space] + Phosphoenolpyruvate [cytosol] → Galactitol 1-phosphate [cytosol] + Pyruvate [cytosol]
   Genes: (CLOINNGCF_964249795_00870 and CLOINNGCF_964249795_18590) or (CLOINNGCF_964249795_00375 and CLOINNGCF_964249795_00385 and CLOINNGCF_964249795_18945) or (CLOINNGCF_964249795_00375 and CLOINNGCF_964249795_04270 and CLOINNGCF_964249795_18940) or (CLOINNGCF_964249795_04690 and CLOINNGCF_964249795_14175 and CLOINNGCF_964249795_18945) or (CLOINNGCF_964249795_00375 and CLOINNGCF_964249795_00870 and CLOINNGCF_964249795_14175 and CLOINNGCF_964249795_18590 and CLOINNGCF_964249795_18945)
   MetaNetX MNXR100018

37. D-glucosamine transport via PEP:Pyr PTS (GAMpts)
   D-Glucosamine [extracellular space] + Phosphoenolpyruvate [cytosol] → D-Glucosamine 6-phosphate [cytosol] + Pyruvate [cytosol]
   Genes: CLOINNGCF_964249795_14455 or (CLOINNGCF_964249795_00870 and CLOINNGCF_964249795_18590) or (CLOINNGCF_964249795_00870 and CLOINNGCF_964249795_09155 and CLOINNGCF_964249795_18590)
   MetaNetX MNXR100034

38. D-glucose transport via ABC system (GLCabc), EC 3.6.3.17
   ATP [cytosol] + D-Glucose [extracellular space] + H2O [cytosol] → ADP [cytosol] + D-Glucose [cytosol] + H+ [cytosol] + Phosphate [cytosol]
   Genes: CLOINNGCF_964249795_09020 or (CLOINNGCF_964249795_00285 and CLOINNGCF_964249795_08620 and CLOINNGCF_964249795_08625)
   MetaNetX MNXR100236

39. D-glucose transport via PEP:Pyr PTS (GLCpts)
   D-Glucose [extracellular space] + Phosphoenolpyruvate [cytosol] → D-Glucose 6-phosphate [cytosol] + Pyruvate [cytosol]
   Genes: CLOINNGCF_964249795_09165 or CLOINNGCF_964249795_13065 or CLOINNGCF_964249795_14455 or CLOINNGCF_964249795_16890 or (CLOINNGCF_964249795_07410 and CLOINNGCF_964249795_11530) or (CLOINNGCF_964249795_00870 and CLOINNGCF_964249795_13135 and CLOINNGCF_964249795_18590) or (CLOINNGCF_964249795_00870 and CLOINNGCF_964249795_13140 and CLOINNGCF_964249795_18590) or (CLOINNGCF_964249795_00870 and CLOINNGCF_964249795_13145 and CLOINNGCF_964249795_18590) or (CLOINNGCF_964249795_00870 and CLOINNGCF_964249795_13910 and CLOINNGCF_964249795_18590) or (CLOINNGCF_964249795_00870 and CLOINNGCF_964249795_13125 and CLOINNGCF_964249795_13910 and CLOINNGCF_964249795_18590)
   MetaNetX MNXR100237

40. L-glutamine transport via ABC system (GLNabc), EC 3.6.3.21
   ATP [cytosol] + L-Glutamine [extracellular space] + H2O [cytosol] → ADP [cytosol] + L-Glutamine [cytosol] + H+ [cytosol] + Phosphate [cytosol]
   Genes: CLOINNGCF_964249795_06420 or CLOINNGCF_964249795_06425 or CLOINNGCF_964249795_16830 or CLOINNGCF_964249795_20395
   Rhea 29895, 29896; MetaNetX MNXR100258

41. L-glutamate transport via ABC system (GLUabc), EC 3.6.3.21
   ATP [cytosol] + L-Glutamate [extracellular space] + H2O [cytosol] → ADP [cytosol] + L-Glutamate [cytosol] + H+ [cytosol] + Phosphate [cytosol]
   Genes: CLOINNGCF_964249795_06420 or CLOINNGCF_964249795_06425 or CLOINNGCF_964249795_20395 or (CLOINNGCF_964249795_13100 and CLOINNGCF_964249795_20400)
   Rhea 29035, 29036; MetaNetX MNXR100299

42. Na+/glutamate symport (GLUt4)
   L-Glutamate [extracellular space] + Sodium [extracellular space] → L-Glutamate [cytosol] + Sodium [cytosol]
   Genes: CLOINNGCF_964249795_14495
   Rhea 29031, 29032; MetaNetX MNXR100285

43. Glycine betaine transport via ABC system (GLYBabc)
   ATP [cytosol] + Glycine betaine [extracellular space] + H2O [cytosol] → ADP [cytosol] + Glycine betaine [cytosol] + H+ [cytosol] + Phosphate [cytosol]
   Genes: CLOINNGCF_964249795_13600 or CLOINNGCF_964249795_16710 or CLOINNGCF_964249795_21730 or (CLOINNGCF_964249795_13600 and CLOINNGCF_964249795_21480 and CLOINNGCF_964249795_21485)
   Rhea 32783, 32784; MetaNetX MNXR100314

44. Sn-Glycerol 3-phosphate transport via ABC system (GLYC3Pabc), EC 3.6.3.20
   ATP [cytosol] + Glycerol 3-phosphate [extracellular space] + H2O [cytosol] → ADP [cytosol] + Glycerol 3-phosphate [cytosol] + H+ [cytosol] + Phosphate [cytosol]
   Genes: CLOINNGCF_964249795_00285
   Rhea 21668, 21669; MetaNetX MNXR100320

45. Gly-Cys ABC transporters (GLYCYSabc)
   ATP [cytosol] + Gly-Cys [extracellular space] + H2O [cytosol] → ADP [cytosol] + Gly-Cys [cytosol] + Phosphate [cytosol]

46. Dipeptide transport via ABC system gly-gln (GLYGLNtr)
   ATP [cytosol] + Gly-Gln [extracellular space] + H2O [cytosol] → ADP [cytosol] + Gly-Gln [cytosol] + H+ [cytosol] + Phosphate [cytosol]

47. Tripeptide transport (GLYGLYGLNtr)
   ATP [cytosol] + Glycine-glycine-glutamine tripeptide [extracellular space] + H2O [cytosol] → ADP [cytosol] + Glycine-glycine-glutamine tripeptide [cytosol] + H+ [cytosol] + Phosphate [cytosol]

48. Gly-Leu ABC transporters (GLYLEUtr)
   ATP [cytosol] + Gly-Leu [extracellular space] + H2O [cytosol] → ADP [cytosol] + Gly-Leu [cytosol] + Phosphate [cytosol]

49. Dipeptide transport via ABC system gly-met (GLYMETtr)
   ATP [cytosol] + Gly-Met [extracellular space] + H2O [cytosol] → ADP [cytosol] + Gly-Met [cytosol] + H+ [cytosol] + Phosphate [cytosol]

50. Gly-Phe ABC transporters (GLYPHEtr)
   ATP [cytosol] + Gly-Phe [extracellular space] + H2O [cytosol] → ADP [cytosol] + Gly-Phe [cytosol] + Phosphate [cytosol]

51. Gly-Try ABC transporters (GLYTYRabc)
   ATP [cytosol] + Gly-Tyr [extracellular space] + H2O [cytosol] → ADP [cytosol] + Gly-Tyr [cytosol] + Phosphate [cytosol]

52. Glutathione transport (GTHRDt2_1)
   ATP [cytosol] + Reduced glutathione [extracellular space] + H2O [cytosol] → ADP [cytosol] + Reduced glutathione [cytosol] + H+ [cytosol] + Phosphate [cytosol]
   Genes: CLOINNGCF_964249795_00845 or CLOINNGCF_964249795_13100 or CLOINNGCF_964249795_16830

53. H2s transport (diffusion) (H2St1)
   Hydrogen sulfide [cytosol] ⇌ Hydrogen sulfide [extracellular space]
   Genes: none (spontaneous)
   MetaNetX MNXR100494

54. L-histidine transport via ABC system (HISabc), EC 3.6.3.21
   ATP [cytosol] + H2O [cytosol] + L-Histidine [extracellular space] → ADP [cytosol] + H+ [cytosol] + L-Histidine [cytosol] + Phosphate [cytosol]
   Genes: CLOINNGCF_964249795_06420 or CLOINNGCF_964249795_06425 or CLOINNGCF_964249795_20395
   Rhea 29891, 29892; MetaNetX MNXR100644

55. Hydroquinone transport inout via proton symport (HQNt6)
   H+ [extracellular space] + Hydroquinone [extracellular space] ⇌ H+ [cytosol] + Hydroquinone [cytosol]
   MetaNetX MNXR100703

56. L-isoleucine transport via ABC system (ILEabc)
   ATP [cytosol] + H2O [cytosol] + L-Isoleucine [extracellular space] → ADP [cytosol] + H+ [cytosol] + L-Isoleucine [cytosol] + Phosphate [cytosol]
   Genes: CLOINNGCF_964249795_06420 or CLOINNGCF_964249795_06425 or CLOINNGCF_964249795_20395 or (CLOINNGCF_964249795_18295 and CLOINNGCF_964249795_18300 and CLOINNGCF_964249795_18305 and CLOINNGCF_964249795_18310 and CLOINNGCF_964249795_18315)
   Rhea 29819, 29820; MetaNetX MNXR100821

57. L isoleucine reversible transport via proton symport (ILEt2r)
   H+ [extracellular space] + L-Isoleucine [extracellular space] → H+ [cytosol] + L-Isoleucine [cytosol]
   Genes: CLOINNGCF_964249795_09010 or CLOINNGCF_964249795_22130 or (CLOINNGCF_964249795_09005 and CLOINNGCF_964249795_09010)
   MetaNetX MNXR100822

58. Inositol transport in via ABC transport (INSTabc)
   ATP [cytosol] + H2O [cytosol] + Myo-Inositol [extracellular space] → ADP [cytosol] + H+ [cytosol] + Myo-Inositol [cytosol] + Phosphate [cytosol]
   Genes: CLOINNGCF_964249795_09020
   MetaNetX MNXR100846

59. Potassium ABC transporter (Kabc), EC 3.6.3.10, 3.6.3.12
   ATP [cytosol] + H2O [cytosol] + Potassium [extracellular space] → ADP [cytosol] + H+ [cytosol] + Potassium [cytosol] + Phosphate [cytosol]
   Genes: CLOINNGCF_964249795_12145 or (CLOINNGCF_964249795_12150 and CLOINNGCF_964249795_12155)
   Rhea 16777, 16778; MetaNetX MNXR100657

60. Potassium transport via uniport (facilitated diffusion) (Kt1)
   Potassium [extracellular space] ⇌ Potassium [cytosol]
   Genes: CLOINNGCF_964249795_10125 or CLOINNGCF_964249795_12180 or (CLOINNGCF_964249795_12170 and CLOINNGCF_964249795_12175)
   Rhea 29463, 29464; MetaNetX MNXR100950

61. L-leucine transport via ABC system (LEUabc)
   ATP [cytosol] + H2O [cytosol] + L-Leucine [extracellular space] → ADP [cytosol] + H+ [cytosol] + L-Leucine [cytosol] + Phosphate [cytosol]
   Genes: CLOINNGCF_964249795_06420 or CLOINNGCF_964249795_06425 or CLOINNGCF_964249795_20395 or (CLOINNGCF_964249795_18295 and CLOINNGCF_964249795_18300 and CLOINNGCF_964249795_18305 and CLOINNGCF_964249795_18310 and CLOINNGCF_964249795_18315)
   Rhea 29807, 29808; MetaNetX MNXR101054